Metabolic pathways - Yersinia pestis Angola (part 4 of 9)
KEGG pathway ypg01100
Organism: Yersinia pestis Angola (Prokaryotes > Bacteria > Enterobacteria > Yersinia)
Projected from a reference pathway through KEGG orthologs, so not all of it need apply to this organism.

Cysteine biosynthesis, serine => cysteine (module M00021, complete in this genome)
(1) L-Serine <=> O-Acetyl-L-serine. L-Serine + Acetyl-CoA <=> O-Acetyl-L-serine + CoA (R00586, EC 2.3.1.30). Catalysed by serine O-acetyltransferase: cysE (YpAngola_A0074).
(2) O-Acetyl-L-serine + Hydrogen sulfide <=> L-Cysteine. O-Acetyl-L-serine + Hydrogen sulfide <=> L-Cysteine + Acetate (R00897, EC 2.5.1.47). Catalysed by cysteine synthase: YpAngola_A3043, YpAngola_A4139.

Glutathione biosynthesis, glutamate => glutathione (module M00118, complete in this genome)
(1) L-Glutamate <=> gamma-L-Glutamyl-L-cysteine. ATP + L-Glutamate + L-Cysteine <=> ADP + Orthophosphate + gamma-L-Glutamyl-L-cysteine (R00894, EC 6.3.2.2). Catalysed by glutamate---cysteine ligase: gshA (YpAngola_A0891).
(2) gamma-L-Glutamyl-L-cysteine <=> Glutathione. ATP + gamma-L-Glutamyl-L-cysteine + Glycine <=> ADP + Orthophosphate + Glutathione (R00497, EC 6.3.2.3). Catalysed by glutathione synthase: gshB (YpAngola_A3342).

UDP-Gal biosynthesis, Gal => UDP-Gal (module M00554, complete in this genome)
(1) alpha-D-Galactose <=> alpha-D-Galactose 1-phosphate. ATP + alpha-D-Galactose <=> ADP + alpha-D-Galactose 1-phosphate (R01092, EC 2.7.1.6). Catalysed by galactokinase: galK (YpAngola_A1411).
(2) alpha-D-Galactose 1-phosphate <=> UDP-alpha-D-galactose. UDP-glucose + alpha-D-Galactose 1-phosphate <=> D-Glucose 1-phosphate + UDP-alpha-D-galactose (R00955, EC 2.7.7.12). Catalysed by UDPglucose--hexose-1-phosphate uridylyltransferase: galT (YpAngola_A1412).

Phosphate acetyltransferase-acetate kinase pathway, acetyl-CoA => acetate (module M00579, complete in this genome)
(1) Acetyl-CoA <=> Acetyl phosphate. Acetyl-CoA + Orthophosphate <=> CoA + Acetyl phosphate (R00230, EC 2.3.1.8). Catalysed by phosphate acetyltransferase: pta (YpAngola_A1826).
(2) Acetyl phosphate <=> Acetate. ATP + Acetate <=> ADP + Acetyl phosphate (R00315, EC 2.7.2.1). Catalysed by acetate kinase: ackA (YpAngola_A1825).

Glycogen degradation, glycogen => glucose-6P (module M00855, complete in this genome)
(1) Starch <=> D-Glucose 1-phosphate. Starch + Orthophosphate <=> Amylose + D-Glucose 1-phosphate (R02111, EC 2.4.1.1). Catalysed by glycogen phosphorylase: glgP (YpAngola_A4122); 4-alpha-glucanotransferase: malQ (YpAngola_A3751); glycogen debranching enzyme: glgX (YpAngola_A4119).
(2) D-Glucose 1-phosphate <=> D-Glucose 6-phosphate (R08639, EC 5.4.2.2). Catalysed by phosphoglucomutase: pgm.

Proline degradation, proline => glutamate (module M00970, complete in this genome)
(1) L-Proline <=> (S)-1-Pyrroline-5-carboxylate. L-Proline + Quinone <=> (S)-1-Pyrroline-5-carboxylate + Hydroquinone (R01253, EC 1.5.5.2). Catalysed by RHH-type transcriptional regulator, proline utilization regulon repressor / proline dehydrogenase / delta 1-pyrroline-5-carboxylate dehydrogenase: putA (YpAngola_A2037).
(2) (S)-1-Pyrroline-5-carboxylate <=> L-Glutamate 5-semialdehyde. L-Glutamate 5-semialdehyde <=> (S)-1-Pyrroline-5-carboxylate + H2O (R03314). Non-enzymatic.
(3) L-Glutamate 5-semialdehyde <=> L-Glutamate. L-Glutamate 5-semialdehyde + NADP+ + H2O <=> L-Glutamate + NADPH + H+ (R13148, EC 1.2.1.88). Catalysed by RHH-type transcriptional regulator, proline utilization regulon repressor / proline dehydrogenase / delta 1-pyrroline-5-carboxylate dehydrogenase: putA.

UDP-ManNAcA biosynthesis, UDP-GlcNAc => UDP-ManNAcA (module M01014, complete in this genome)
(1) UDP-N-acetyl-alpha-D-glucosamine <=> UDP-N-acetyl-D-mannosamine (R00420, EC 5.1.3.14). Catalysed by UDP-N-acetylglucosamine 2-epimerase (non-hydrolysing): YpAngola_A0514.
(2) UDP-N-acetyl-D-mannosamine <=> UDP-N-acetyl-D-mannosaminouronate. UDP-N-acetyl-D-mannosamine + 2 NAD+ + H2O <=> UDP-N-acetyl-D-mannosaminouronate + 2 NADH + 2 H+ (R03317, EC 1.1.1.336). Catalysed by UDP-N-acetyl-D-mannosaminuronic acid dehydrogenase: YpAngola_A0515.

beta-Oxidation (module M00087, partly present)
(1) Palmitoyl-CoA <=> trans-Hexadec-2-enoyl-CoA. Reaction R01279. No gene is listed for this step.
(2) trans-Hexadec-2-enoyl-CoA <=> (S)-3-Hydroxyhexadecanoyl-CoA. (S)-3-Hydroxyhexadecanoyl-CoA <=> trans-Hexadec-2-enoyl-CoA + H2O (R04738, EC 4.2.1.17). Catalysed by 3-hydroxyacyl-CoA dehydrogenase / enoyl-CoA hydratase / 3-hydroxybutyryl-CoA epimerase: fadJ (YpAngola_A0382); 3-hydroxyacyl-CoA dehydrogenase / enoyl-CoA hydratase / 3-hydroxybutyryl-CoA epimerase / enoyl-CoA isomerase: fadB (YpAngola_A1912).
(3) (S)-3-Hydroxyhexadecanoyl-CoA <=> 3-Oxopalmitoyl-CoA. (S)-3-Hydroxyhexadecanoyl-CoA + NAD+ <=> 3-Oxopalmitoyl-CoA + NADH + H+ (R04737, EC 1.1.1.35). Catalysed by 3-hydroxyacyl-CoA dehydrogenase / enoyl-CoA hydratase / 3-hydroxybutyryl-CoA epimerase: fadJ; 3-hydroxyacyl-CoA dehydrogenase / enoyl-CoA hydratase / 3-hydroxybutyryl-CoA epimerase / enoyl-CoA isomerase: fadB.
(4) 3-Oxopalmitoyl-CoA <=> Tetradecanoyl-CoA + Acetyl-CoA. Tetradecanoyl-CoA + Acetyl-CoA <=> CoA + 3-Oxopalmitoyl-CoA (R03991, EC 2.3.1.16). Catalysed by acetyl-CoA acyltransferase: fadI (YpAngola_A0383), fadA (YpAngola_A1911).
(5) Tetradecanoyl-CoA <=> trans-Tetradec-2-enoyl-CoA. Reaction R03990. No gene is listed for this step.
(6) trans-Tetradec-2-enoyl-CoA <=> (S)-3-Hydroxytetradecanoyl-CoA. (S)-3-Hydroxytetradecanoyl-CoA <=> trans-Tetradec-2-enoyl-CoA + H2O (R04740, EC 4.2.1.17). Catalysed by 3-hydroxyacyl-CoA dehydrogenase / enoyl-CoA hydratase / 3-hydroxybutyryl-CoA epimerase: fadJ; 3-hydroxyacyl-CoA dehydrogenase / enoyl-CoA hydratase / 3-hydroxybutyryl-CoA epimerase / enoyl-CoA isomerase: fadB.
(7) (S)-3-Hydroxytetradecanoyl-CoA <=> 3-Oxotetradecanoyl-CoA. (S)-3-Hydroxytetradecanoyl-CoA + NAD+ <=> 3-Oxotetradecanoyl-CoA + NADH (R04739, EC 1.1.1.35). Catalysed by 3-hydroxyacyl-CoA dehydrogenase / enoyl-CoA hydratase / 3-hydroxybutyryl-CoA epimerase: fadJ; 3-hydroxyacyl-CoA dehydrogenase / enoyl-CoA hydratase / 3-hydroxybutyryl-CoA epimerase / enoyl-CoA isomerase: fadB.
(8) 3-Oxotetradecanoyl-CoA <=> Lauroyl-CoA + Acetyl-CoA. Lauroyl-CoA + Acetyl-CoA <=> CoA + 3-Oxotetradecanoyl-CoA (R03858, EC 2.3.1.16). Catalysed by acetyl-CoA acyltransferase: fadI, fadA.
(9) Lauroyl-CoA <=> 2-trans-Dodecenoyl-CoA. Reaction R03857. No gene is listed for this step.
(10) 2-trans-Dodecenoyl-CoA <=> (S)-3-Hydroxydodecanoyl-CoA. (S)-3-Hydroxydodecanoyl-CoA <=> 2-trans-Dodecenoyl-CoA + H2O (R04170, EC 4.2.1.17). Catalysed by 3-hydroxyacyl-CoA dehydrogenase / enoyl-CoA hydratase / 3-hydroxybutyryl-CoA epimerase: fadJ; 3-hydroxyacyl-CoA dehydrogenase / enoyl-CoA hydratase / 3-hydroxybutyryl-CoA epimerase / enoyl-CoA isomerase: fadB.
(11) (S)-3-Hydroxydodecanoyl-CoA <=> 3-Oxododecanoyl-CoA. (S)-3-Hydroxydodecanoyl-CoA + NAD+ <=> 3-Oxododecanoyl-CoA + NADH + H+ (R04741, EC 1.1.1.35). Catalysed by 3-hydroxyacyl-CoA dehydrogenase / enoyl-CoA hydratase / 3-hydroxybutyryl-CoA epimerase: fadJ; 3-hydroxyacyl-CoA dehydrogenase / enoyl-CoA hydratase / 3-hydroxybutyryl-CoA epimerase / enoyl-CoA isomerase: fadB.
(12) 3-Oxododecanoyl-CoA <=> Decanoyl-CoA + Acetyl-CoA. Decanoyl-CoA + Acetyl-CoA <=> CoA + 3-Oxododecanoyl-CoA (R04742, EC 2.3.1.16). Catalysed by acetyl-CoA acyltransferase: fadI, fadA.
(13) Decanoyl-CoA <=> trans-Dec-2-enoyl-CoA. Reaction R04754. No gene is listed for this step.
(14) trans-Dec-2-enoyl-CoA <=> (S)-Hydroxydecanoyl-CoA. (S)-Hydroxydecanoyl-CoA <=> trans-Dec-2-enoyl-CoA + H2O (R04744, EC 4.2.1.17). Catalysed by 3-hydroxyacyl-CoA dehydrogenase / enoyl-CoA hydratase / 3-hydroxybutyryl-CoA epimerase: fadJ; 3-hydroxyacyl-CoA dehydrogenase / enoyl-CoA hydratase / 3-hydroxybutyryl-CoA epimerase / enoyl-CoA isomerase: fadB.
(15) (S)-Hydroxydecanoyl-CoA <=> 3-Oxodecanoyl-CoA. Reaction R04743. No gene is listed for this step.
(16) 3-Oxodecanoyl-CoA <=> Octanoyl-CoA + Acetyl-CoA. Octanoyl-CoA + Acetyl-CoA <=> CoA + 3-Oxodecanoyl-CoA (R03778, EC 2.3.1.16). Catalysed by acetyl-CoA acyltransferase: fadI, fadA.
(17) Octanoyl-CoA <=> trans-Oct-2-enoyl-CoA. Reaction R03777. No gene is listed for this step.
(18) trans-Oct-2-enoyl-CoA <=> (S)-3-Hydroxyoctanoyl-CoA. (S)-3-Hydroxyoctanoyl-CoA <=> trans-Oct-2-enoyl-CoA + H2O (R04746, EC 4.2.1.17). Catalysed by 3-hydroxyacyl-CoA dehydrogenase / enoyl-CoA hydratase / 3-hydroxybutyryl-CoA epimerase: fadJ; 3-hydroxyacyl-CoA dehydrogenase / enoyl-CoA hydratase / 3-hydroxybutyryl-CoA epimerase / enoyl-CoA isomerase: fadB.
(19) (S)-3-Hydroxyoctanoyl-CoA <=> 3-Oxooctanoyl-CoA. (S)-3-Hydroxyoctanoyl-CoA + NAD+ <=> 3-Oxooctanoyl-CoA + NADH + H+ (R04745, EC 1.1.1.35). Catalysed by 3-hydroxyacyl-CoA dehydrogenase / enoyl-CoA hydratase / 3-hydroxybutyryl-CoA epimerase: fadJ; 3-hydroxyacyl-CoA dehydrogenase / enoyl-CoA hydratase / 3-hydroxybutyryl-CoA epimerase / enoyl-CoA isomerase: fadB.
(20) 3-Oxooctanoyl-CoA <=> Hexanoyl-CoA + Acetyl-CoA. Hexanoyl-CoA + Acetyl-CoA <=> CoA + 3-Oxooctanoyl-CoA (R04747, EC 2.3.1.16). Catalysed by acetyl-CoA acyltransferase: fadI, fadA.
(21) Hexanoyl-CoA <=> trans-Hex-2-enoyl-CoA. Reaction R04751. No gene is listed for this step.
(22) trans-Hex-2-enoyl-CoA <=> (S)-Hydroxyhexanoyl-CoA. (S)-Hydroxyhexanoyl-CoA <=> trans-Hex-2-enoyl-CoA + H2O (R04749, EC 4.2.1.17). Catalysed by 3-hydroxyacyl-CoA dehydrogenase / enoyl-CoA hydratase / 3-hydroxybutyryl-CoA epimerase: fadJ; 3-hydroxyacyl-CoA dehydrogenase / enoyl-CoA hydratase / 3-hydroxybutyryl-CoA epimerase / enoyl-CoA isomerase: fadB.
(23) (S)-Hydroxyhexanoyl-CoA <=> 3-Oxohexanoyl-CoA. (S)-Hydroxyhexanoyl-CoA + NAD+ <=> 3-Oxohexanoyl-CoA + NADH + H+ (R04748, EC 1.1.1.35). Catalysed by 3-hydroxyacyl-CoA dehydrogenase / enoyl-CoA hydratase / 3-hydroxybutyryl-CoA epimerase: fadJ; 3-hydroxyacyl-CoA dehydrogenase / enoyl-CoA hydratase / 3-hydroxybutyryl-CoA epimerase / enoyl-CoA isomerase: fadB.
(24) 3-Oxohexanoyl-CoA <=> Butanoyl-CoA + Acetyl-CoA. Acetyl-CoA + Butanoyl-CoA <=> CoA + 3-Oxohexanoyl-CoA (R01177, EC 2.3.1.16). Catalysed by acetyl-CoA acyltransferase: fadI, fadA.
(25) Butanoyl-CoA <=> Crotonoyl-CoA. Reaction R01175. No gene is listed for this step.
(26) Crotonoyl-CoA <=> (S)-3-Hydroxybutanoyl-CoA. (S)-3-Hydroxybutanoyl-CoA <=> Crotonoyl-CoA + H2O (R03026, EC 4.2.1.17). Catalysed by 3-hydroxyacyl-CoA dehydrogenase / enoyl-CoA hydratase / 3-hydroxybutyryl-CoA epimerase: fadJ; 3-hydroxyacyl-CoA dehydrogenase / enoyl-CoA hydratase / 3-hydroxybutyryl-CoA epimerase / enoyl-CoA isomerase: fadB.
(27) (S)-3-Hydroxybutanoyl-CoA <=> Acetoacetyl-CoA. (S)-3-Hydroxybutanoyl-CoA + NAD+ <=> Acetoacetyl-CoA + NADH + H+ (R01975, EC 1.1.1.35). Catalysed by 3-hydroxyacyl-CoA dehydrogenase / enoyl-CoA hydratase / 3-hydroxybutyryl-CoA epimerase: fadJ; 3-hydroxyacyl-CoA dehydrogenase / enoyl-CoA hydratase / 3-hydroxybutyryl-CoA epimerase / enoyl-CoA isomerase: fadB.
(28) Acetoacetyl-CoA <=> Acetyl-CoA. 2 Acetyl-CoA <=> CoA + Acetoacetyl-CoA (R00238, EC 2.3.1.16). Catalysed by acetyl-CoA acyltransferase: fadI, fadA.

Pentose phosphate pathway (Pentose phosphate cycle) (module M00004, partly present)
(1) beta-D-Glucose 6-phosphate <=> D-Glucono-1,5-lactone 6-phosphate. beta-D-Glucose 6-phosphate + NADP+ <=> D-Glucono-1,5-lactone 6-phosphate + NADPH + H+ (R02736, EC 1.1.1.363, 1.1.1.49). Catalysed by glucose-6-phosphate 1-dehydrogenase: zwf (YpAngola_A2412). Alternatively: beta-D-Glucose 6-phosphate + NAD+ <=> D-Glucono-1,5-lactone 6-phosphate + NADH + H+ (R10907, EC 1.1.1.363). Catalysed by glucose-6-phosphate 1-dehydrogenase: zwf.
(2) D-Glucono-1,5-lactone 6-phosphate <=> 6-Phospho-D-gluconate. Reaction R02035. No gene is listed for this step.
(3) 6-Phospho-D-gluconate <=> D-Ribulose 5-phosphate. 6-Phospho-D-gluconate + NADP+ <=> D-Ribulose 5-phosphate + CO2 + NADPH + H+ (R01528, EC 1.1.1.44). Catalysed by 6-phosphogluconate dehydrogenase: gnd (YpAngola_A3177). Alternatively: 6-Phospho-D-gluconate + NAD+ <=> D-Ribulose 5-phosphate + CO2 + NADH + H+ (R10221, EC 1.1.1.343). Catalysed by 6-phosphogluconate dehydrogenase: gnd.
(4) D-Ribulose 5-phosphate <=> D-Xylulose 5-phosphate. Reaction R01529 (rpe), as in step 4 of module M00007.
(5) From the product of step 3: D-Ribulose 5-phosphate <=> D-Ribose 5-phosphate. Reaction R01056 (rpiA1, rpiA2, rpiB), as in step 5 of module M00007.
(6) D-Ribose 5-phosphate + D-Xylulose 5-phosphate <=> Sedoheptulose 7-phosphate + D-Glyceraldehyde 3-phosphate. Reaction R01641 (YpAngola_A0910, YpAngola_A0911, tkt), as in step 3 of module M00007.
(7) Sedoheptulose 7-phosphate + D-Glyceraldehyde 3-phosphate <=> D-Erythrose 4-phosphate + D-Fructose 6-phosphate. Reaction R08575 (tal), as in step 2 of module M00007.
(8) D-Erythrose 4-phosphate + D-Xylulose 5-phosphate <=> D-Fructose 6-phosphate + D-Glyceraldehyde 3-phosphate. Reaction R01067 (YpAngola_A0910, YpAngola_A0911, tkt), as in step 1 of module M00007.
(9) D-Fructose 6-phosphate <=> alpha-D-Glucose 6-phosphate. Reaction R13199 (pgi), as in step 2 of module M00001.
(10) alpha-D-Glucose 6-phosphate <=> beta-D-Glucose 6-phosphate (R02739, EC 5.1.3.15, 5.3.1.9). Catalysed by glucose-6-phosphate 1-epimerase: YpAngola_A2352; glucose-6-phosphate isomerase: pgi.

Histidine biosynthesis, PRPP => histidine (module M00026, partly present)
(1) 5-Phospho-alpha-D-ribose 1-diphosphate <=> 1-(5-Phospho-D-ribosyl)-ATP. 1-(5-Phospho-D-ribosyl)-ATP + Diphosphate <=> ATP + 5-Phospho-alpha-D-ribose 1-diphosphate (R01071, EC 2.4.2.17). Catalysed by ATP phosphoribosyltransferase: hisG (YpAngola_A3169).
(2) 1-(5-Phospho-D-ribosyl)-ATP <=> Phosphoribosyl-AMP. 1-(5-Phospho-D-ribosyl)-ATP + H2O <=> Phosphoribosyl-AMP + Diphosphate (R04035, EC 3.6.1.31). Catalysed by phosphoribosyl-AMP cyclohydrolase / phosphoribosyl-ATP pyrophosphohydrolase: hisIE (YpAngola_A3176).
(3) Phosphoribosyl-AMP <=> 5-(5-Phospho-D-ribosylaminoformimino)-1-(5-phosphoribosyl)-imidazole-4-carboxamide. Phosphoribosyl-AMP + H2O <=> 5-(5-Phospho-D-ribosylaminoformimino)-1-(5-phosphoribosyl)-imidazole-4-carboxamide (R04037, EC 3.5.4.19). Catalysed by phosphoribosyl-AMP cyclohydrolase / phosphoribosyl-ATP pyrophosphohydrolase: hisIE.
(4) 5-(5-Phospho-D-ribosylaminoformimino)-1-(5-phosphoribosyl)-imidazole-4-carboxamide <=> N-(5'-Phospho-D-1'-ribulosylformimino)-5-amino-1-(5''-phospho-D-ribosyl)-4-imidazolecarboxamide (R04640, EC 5.3.1.16). Catalysed by phosphoribosylformimino-5-aminoimidazole carboxamide ribotide isomerase: hisA (YpAngola_A3174).
(5) N-(5'-Phospho-D-1'-ribulosylformimino)-5-amino-1-(5''-phospho-D-ribosyl)-4-imidazolecarboxamide <=> D-erythro-1-(Imidazol-4-yl)glycerol 3-phosphate. N-(5'-Phospho-D-1'-ribulosylformimino)-5-amino-1-(5''-phospho-D-ribosyl)-4-imidazolecarboxamide + L-Glutamine <=> D-erythro-1-(Imidazol-4-yl)glycerol 3-phosphate + 1-(5'-Phosphoribosyl)-5-amino-4-imidazolecarboxamide + L-Glutamate (R04558, EC 4.3.2.10). Catalysed by imidazole glycerol-phosphate synthase subunit HisH: hisH (YpAngola_A3173).
(6) D-erythro-1-(Imidazol-4-yl)glycerol 3-phosphate <=> 3-(Imidazol-4-yl)-2-oxopropyl phosphate. D-erythro-1-(Imidazol-4-yl)glycerol 3-phosphate <=> 3-(Imidazol-4-yl)-2-oxopropyl phosphate + H2O (R03457, EC 4.2.1.19). Catalysed by imidazoleglycerol-phosphate dehydratase / histidinol-phosphatase: hisB (YpAngola_A3172).
(7) 3-(Imidazol-4-yl)-2-oxopropyl phosphate <=> L-Histidinol phosphate. L-Histidinol phosphate + 2-Oxoglutarate <=> 3-(Imidazol-4-yl)-2-oxopropyl phosphate + L-Glutamate (R03243, EC 2.6.1.9). Catalysed by histidinol-phosphate aminotransferase: hisC.
(8) L-Histidinol phosphate <=> L-Histidinol. L-Histidinol phosphate + H2O <=> L-Histidinol + Orthophosphate (R03013, EC 3.1.3.15). Catalysed by imidazoleglycerol-phosphate dehydratase / histidinol-phosphatase: hisB.
(9) L-Histidinol <=> L-Histidinal. L-Histidinol + NAD+ <=> L-Histidinal + NADH + H+ (R03012, EC 1.1.1.23). Catalysed by histidinol dehydrogenase: hisD (YpAngola_A3170).
(10) L-Histidinal <=> L-Histidine. L-Histidinal + H2O + NAD+ <=> L-Histidine + NADH + H+ (R01163, EC 1.1.1.23). Catalysed by histidinol dehydrogenase: hisD.

KDO2-lipid A biosynthesis, Raetz pathway, LpxL-LpxM type (module M00060, partly present)
(1) UDP-N-acetyl-alpha-D-glucosamine <=> UDP-3-O-(3-hydroxytetradecanoyl)-N-acetylglucosamine. (3R)-3-Hydroxytetradecanoyl-[acyl-carrier protein] + UDP-N-acetyl-alpha-D-glucosamine <=> Acyl-carrier protein + UDP-3-O-(3-hydroxytetradecanoyl)-N-acetylglucosamine (R04567, EC 2.3.1.129). Catalysed by UDP-N-acetylglucosamine acyltransferase: lpxA (YpAngola_A3423).
(2) UDP-3-O-(3-hydroxytetradecanoyl)-N-acetylglucosamine <=> UDP-3-O-(3-hydroxytetradecanoyl)-D-glucosamine. UDP-3-O-(3-hydroxytetradecanoyl)-N-acetylglucosamine + H2O <=> UDP-3-O-(3-hydroxytetradecanoyl)-D-glucosamine + Acetate (R04587, EC 3.5.1.108). Catalysed by UDP-3-O-[3-hydroxymyristoyl] N-acetylglucosamine deacetylase: lpxC (YpAngola_A2912).
(3) UDP-3-O-(3-hydroxytetradecanoyl)-D-glucosamine <=> UDP-2,3-bis(3-hydroxytetradecanoyl)glucosamine. UDP-3-O-(3-hydroxytetradecanoyl)-D-glucosamine + (3R)-3-Hydroxytetradecanoyl-[acyl-carrier protein] <=> UDP-2,3-bis(3-hydroxytetradecanoyl)glucosamine + Acyl-carrier protein (R04550, EC 2.3.1.191). Catalysed by UDP-3-O-[3-hydroxymyristoyl] glucosamine N-acyltransferase: lpxD (YpAngola_A3425).
(4) UDP-2,3-bis(3-hydroxytetradecanoyl)glucosamine <=> Lipid X. UDP-2,3-bis(3-hydroxytetradecanoyl)glucosamine + H2O <=> UMP + Lipid X (R04549, EC 3.6.1.54). Catalysed by UDP-2,3-diacylglucosamine hydrolase: lpxH (YpAngola_A1276).
(5) UDP-2,3-bis(3-hydroxytetradecanoyl)glucosamine + Lipid X <=> Lipid A disaccharide. UDP-2,3-bis(3-hydroxytetradecanoyl)glucosamine + Lipid X <=> UDP + Lipid A disaccharide (R04606, EC 2.4.1.182). Catalysed by lipid-A-disaccharide synthase: lpxB (YpAngola_A3422).
(6) Lipid A disaccharide <=> 2,3,2'3'-Tetrakis(3-hydroxytetradecanoyl)-D-glucosaminyl-1,6-beta-D-glucosamine 1,4'-bisphosphate. ATP + Lipid A disaccharide <=> ADP + 2,3,2'3'-Tetrakis(3-hydroxytetradecanoyl)-D-glucosaminyl-1,6-beta-D-glucosamine 1,4'-bisphosphate (R04657, EC 2.7.1.130). Catalysed by tetraacyldisaccharide 4'-kinase: lpxK (YpAngola_A1960).
(7) 2,3,2'3'-Tetrakis(3-hydroxytetradecanoyl)-D-glucosaminyl-1,6-beta-D-glucosamine 1,4'-bisphosphate <=> 3-Deoxy-D-manno-octulosonyl-lipid IV(A). 2,3,2'3'-Tetrakis(3-hydroxytetradecanoyl)-D-glucosaminyl-1,6-beta-D-glucosamine 1,4'-bisphosphate + CMP-3-deoxy-D-manno-octulosonate <=> 3-Deoxy-D-manno-octulosonyl-lipid IV(A) + CMP (R04658, EC 2.4.99.12). Catalysed by 3-deoxy-D-manno-octulosonic-acid transferase: kdtA (YpAngola_A0061).
(8) 3-Deoxy-D-manno-octulosonyl-lipid IV(A) <=> KDO2-lipid IVA. 3-Deoxy-D-manno-octulosonyl-lipid IV(A) + CMP-3-deoxy-D-manno-octulosonate <=> KDO2-lipid IVA + CMP (R05074, EC 2.4.99.13). Catalysed by 3-deoxy-D-manno-octulosonic-acid transferase: kdtA.
(9) KDO2-lipid IVA <=> Lauroyl-KDO2-lipid IV(A). Reaction R05146. No gene is listed for this step.
(10) Lauroyl-KDO2-lipid IV(A) <=> KDO2-lipid A. Tetradecanoyl-[acp] + Lauroyl-KDO2-lipid IV(A) <=> KDO2-lipid A + Acyl-carrier protein (R05075, EC 2.3.1.243). Catalysed by lauroyl-Kdo2-lipid IVA myristoyltransferase: msbB (YpAngola_A2415).

Reductive citrate cycle (Arnon-Buchanan cycle) (module M00173, partly present)
(1) Acetyl-CoA <=> Pyruvate. Reaction R01196 or R10866. No gene is listed for this step.
(2) Pyruvate <=> Phosphoenolpyruvate. ATP + Pyruvate + H2O <=> AMP + Phosphoenolpyruvate + Orthophosphate (R00199, EC 2.7.9.2). Catalysed by pyruvate, water dikinase: ppsA (YpAngola_A2600).
(3) Phosphoenolpyruvate <=> Oxaloacetate. Orthophosphate + Oxaloacetate <=> H2O + Phosphoenolpyruvate + CO2 (R00345, EC 4.1.1.31). Catalysed by phosphoenolpyruvate carboxylase: ppc (YpAngola_A3900).
(4) Oxaloacetate <=> (S)-Malate. Reaction R00342 (mdh), as in step 10 of module M00009.
(5) (S)-Malate <=> Fumarate. Reaction R01082 (YpAngola_A0933, fumC), as in step 9 of module M00009.
(6) Fumarate <=> Succinate. Reaction R02164 (sdhA, sdhB, sdhC, sdhD, frdA, frdB, frdC, frdD), as in step 8 of module M00009.
(7) Succinate <=> Succinyl-CoA. Reaction R00405 (sucD, sucC), as in step 7 of module M00009.
(8) Succinyl-CoA <=> 2-Oxoglutarate. Reaction R01197. No gene is listed for this step.
(9) 2-Oxoglutarate <=> Isocitrate. Reaction R00267 (icd), as in step 3 of module M00009.
(10) Isocitrate <=> cis-Aconitate. Reaction R01900 (acnA, acnB), as in step 2 of module M00009.
(11) cis-Aconitate <=> Citrate. Reaction R01325 (acnA, acnB), as in step 2 of module M00009.
(12) Citrate <=> (3S)-Citryl-CoA. Reaction R01322. No gene is listed for this step.
(13) (3S)-Citryl-CoA <=> Oxaloacetate + Acetyl-CoA. Reaction R00354. No gene is listed for this step.

C5 isoprenoid biosynthesis, non-mevalonate pathway (module M00096, partly present)
(1) D-Glyceraldehyde 3-phosphate + Pyruvate <=> 1-Deoxy-D-xylulose 5-phosphate. Pyruvate + D-Glyceraldehyde 3-phosphate <=> 1-Deoxy-D-xylulose 5-phosphate + CO2 (R05636, EC 2.2.1.7). Catalysed by 1-deoxy-D-xylulose-5-phosphate synthase: dxs (YpAngola_A3074).
(2) 1-Deoxy-D-xylulose 5-phosphate <=> 2-C-Methyl-D-erythritol 4-phosphate. 2-C-Methyl-D-erythritol 4-phosphate + NADP+ <=> 1-Deoxy-D-xylulose 5-phosphate + NADPH + H+ (R05688, EC 1.1.1.267). Catalysed by 1-deoxy-D-xylulose-5-phosphate reductoisomerase: dxr (YpAngola_A3431).
(3) 2-C-Methyl-D-erythritol 4-phosphate <=> 4-(Cytidine 5'-diphospho)-2-C-methyl-D-erythritol. 2-C-Methyl-D-erythritol 4-phosphate + CTP <=> 4-(Cytidine 5'-diphospho)-2-C-methyl-D-erythritol + Diphosphate (R05633, EC 2.7.7.60). Catalysed by 2-C-methyl-D-erythritol 4-phosphate cytidylyltransferase: ispD (YpAngola_A0964).
(4) 4-(Cytidine 5'-diphospho)-2-C-methyl-D-erythritol <=> 2-Phospho-4-(cytidine 5'-diphospho)-2-C-methyl-D-erythritol. 4-(Cytidine 5'-diphospho)-2-C-methyl-D-erythritol + ATP <=> 2-Phospho-4-(cytidine 5'-diphospho)-2-C-methyl-D-erythritol + ADP (R05634, EC 2.7.1.148). Catalysed by 4-diphosphocytidyl-2-C-methyl-D-erythritol kinase: ispE (YpAngola_A2463).
(5) 2-Phospho-4-(cytidine 5'-diphospho)-2-C-methyl-D-erythritol <=> 2-C-Methyl-D-erythritol 2,4-cyclodiphosphate. 2-Phospho-4-(cytidine 5'-diphospho)-2-C-methyl-D-erythritol <=> 2-C-Methyl-D-erythritol 2,4-cyclodiphosphate + CMP (R05637, EC 4.6.1.12). Catalysed by 2-C-methyl-D-erythritol 2,4-cyclodiphosphate synthase: ispF (YpAngola_A0963).
(6) 2-C-Methyl-D-erythritol 2,4-cyclodiphosphate <=> 1-Hydroxy-2-methyl-2-butenyl 4-diphosphate. 2-C-Methyl-D-erythritol 2,4-cyclodiphosphate + 2 Reduced ferredoxin <=> 1-Hydroxy-2-methyl-2-butenyl 4-diphosphate + H2O + 2 Oxidized ferredoxin (R08689, EC 1.17.7.1). Catalysed by (E)-4-hydroxy-3-methylbut-2-enyl-diphosphate synthase: ispG (YpAngola_A0418). Alternatively: 1-Hydroxy-2-methyl-2-butenyl 4-diphosphate + H2O + Oxidized flavodoxin <=> 2-C-Methyl-D-erythritol 2,4-cyclodiphosphate + Reduced flavodoxin (R10859, EC 1.17.7.3). Catalysed by (E)-4-hydroxy-3-methylbut-2-enyl-diphosphate synthase: ispG.
(7) 1-Hydroxy-2-methyl-2-butenyl 4-diphosphate <=> Isopentenyl diphosphate. 1-Hydroxy-2-methyl-2-butenyl 4-diphosphate + 2 Reduced ferredoxin + 2 H+ <=> Isopentenyl diphosphate + 2 Oxidized ferredoxin + H2O (R05884, EC 1.17.7.4). Catalysed by 4-hydroxy-3-methylbut-2-en-1-yl diphosphate reductase: ispH (YpAngola_A0787).
(8) Isopentenyl diphosphate <=> Dimethylallyl diphosphate. Reaction R01123. No gene is listed for this step.

Pimeloyl-ACP biosynthesis, BioC-BioH pathway, malonyl-ACP => pimeloyl-ACP (module M00572, partly present)
(1) Malonyl-[acyl-carrier protein] <=> Malonyl-[acp] methyl ester. S-Adenosyl-L-methionine + Malonyl-[acyl-carrier protein] <=> S-Adenosyl-L-homocysteine + Malonyl-[acp] methyl ester (R09543, EC 2.1.1.197). Catalysed by malonyl-CoA O-methyltransferase: bioC (YpAngola_A1427).
(2) Malonyl-[acp] methyl ester <=> 3-Ketoglutaryl-[acp] methyl ester. Malonyl-[acp] methyl ester + Malonyl-[acyl-carrier protein] <=> 3-Ketoglutaryl-[acp] methyl ester + CO2 + Acyl-carrier protein (R10115, EC 2.3.1.179, 2.3.1.41). Catalysed by 3-oxoacyl-[acyl-carrier-protein] synthase I: fabB, YpAngola_A2967; 3-oxoacyl-[acyl-carrier-protein] synthase II: fabF.
(3) 3-Ketoglutaryl-[acp] methyl ester <=> 3-Hydroxyglutaryl-[acp] methyl ester. 3-Ketoglutaryl-[acp] methyl ester + NADPH + H+ <=> 3-Hydroxyglutaryl-[acp] methyl ester + NADP+ (R10116, EC 1.1.1.100). Catalysed by 3-oxoacyl-[acyl-carrier protein] reductase: YpAngola_A2968, fabG.
(4) 3-Hydroxyglutaryl-[acp] methyl ester <=> Enoylglutaryl-[acp] methyl ester. 3-Hydroxyglutaryl-[acp] methyl ester <=> Enoylglutaryl-[acp] methyl ester + H2O (R10117, EC 4.2.1.59). Catalysed by 3-hydroxyacyl-[acyl-carrier-protein] dehydratase: fabZ.
(5) Enoylglutaryl-[acp] methyl ester <=> Glutaryl-[acp] methyl ester. Reaction R10118. No gene is listed for this step.
(6) Glutaryl-[acp] methyl ester <=> 3-Ketopimeloyl-[acp] methyl ester. Glutaryl-[acp] methyl ester + Malonyl-[acyl-carrier protein] <=> 3-Ketopimeloyl-[acp] methyl ester + CO2 + Acyl-carrier protein (R10119, EC 2.3.1.179, 2.3.1.41). Catalysed by 3-oxoacyl-[acyl-carrier-protein] synthase I: fabB, YpAngola_A2967; 3-oxoacyl-[acyl-carrier-protein] synthase II: fabF.
(7) 3-Ketopimeloyl-[acp] methyl ester <=> 3-Hydroxypimeloyl-[acp] methyl ester. 3-Ketopimeloyl-[acp] methyl ester + NADPH + H+ <=> 3-Hydroxypimeloyl-[acp] methyl ester + NADP+ (R10120, EC 1.1.1.100). Catalysed by 3-oxoacyl-[acyl-carrier protein] reductase: YpAngola_A2968, fabG.
(8) 3-Hydroxypimeloyl-[acp] methyl ester <=> Enoylpimeloyl-[acp] methyl ester. 3-Hydroxypimeloyl-[acp] methyl ester <=> Enoylpimeloyl-[acp] methyl ester + H2O (R10121, EC 4.2.1.59). Catalysed by 3-hydroxyacyl-[acyl-carrier-protein] dehydratase: fabZ.
(9) Enoylpimeloyl-[acp] methyl ester <=> Pimeloyl-[acyl-carrier protein] methyl ester. Reaction R10122. No gene is listed for this step.
(10) Pimeloyl-[acyl-carrier protein] methyl ester <=> Pimeloyl-[acyl-carrier protein]. Pimeloyl-[acyl-carrier protein] methyl ester + H2O <=> Pimeloyl-[acyl-carrier protein] + Methanol (R09725, EC 3.1.1.85). Catalysed by pimeloyl-[acyl-carrier protein] methyl ester esterase: bioH (YpAngola_A3748).

Tryptophan biosynthesis, chorismate => tryptophan (module M00023, partly present)
(1) Chorismate <=> Anthranilate. Chorismate + Ammonia <=> Anthranilate + Pyruvate + H2O (R00985, EC 4.1.3.27). Catalysed by anthranilate synthase component I: trpE (YpAngola_A2312). Alternatively: Chorismate + L-Glutamine <=> Anthranilate + Pyruvate + L-Glutamate (R00986, EC 4.1.3.27). Catalysed by anthranilate synthase component I: trpE.
(2) Anthranilate <=> N-(5-Phospho-D-ribosyl)anthranilate. Reaction R01073. No gene is listed for this step.
(3) N-(5-Phospho-D-ribosyl)anthranilate <=> 1-(2-Carboxyphenylamino)-1-deoxy-D-ribulose 5-phosphate (R03509, EC 5.3.1.24). Catalysed by indole-3-glycerol phosphate synthase / phosphoribosylanthranilate isomerase: trpC (YpAngola_A2315).
(4) 1-(2-Carboxyphenylamino)-1-deoxy-D-ribulose 5-phosphate <=> Indoleglycerol phosphate. 1-(2-Carboxyphenylamino)-1-deoxy-D-ribulose 5-phosphate <=> Indoleglycerol phosphate + CO2 + H2O (R03508, EC 4.1.1.48). Catalysed by indole-3-glycerol phosphate synthase / phosphoribosylanthranilate isomerase: trpC.
(5) Indoleglycerol phosphate <=> L-Tryptophan. L-Serine + Indoleglycerol phosphate <=> L-Tryptophan + D-Glyceraldehyde 3-phosphate + H2O (R02722, EC 4.2.1.20). Catalysed by tryptophan synthase alpha chain: trpA (YpAngola_A2317); tryptophan synthase beta chain: trpB (YpAngola_A2316), trpB (YpAngola_A2321).

Methylcitrate cycle (module M00982, partly present)
(1) Oxaloacetate + Propanoyl-CoA <=> 2-Methylcitrate. Reaction R00931. No gene is listed for this step.
(2) 2-Methylcitrate <=> 2-Methyl-trans-aconitate. Reaction R11263. No gene is listed for this step.
(3) 2-Methyl-trans-aconitate <=> (Z)-But-2-ene-1,2,3-tricarboxylate. Reaction R11264. No gene is listed for this step.
(4) (Z)-But-2-ene-1,2,3-tricarboxylate <=> (2S,3R)-3-Hydroxybutane-1,2,3-tricarboxylate. (2S,3R)-3-Hydroxybutane-1,2,3-tricarboxylate <=> (Z)-But-2-ene-1,2,3-tricarboxylate + H2O (R04425, EC 4.2.1.99). Catalysed by aconitate hydratase 2 / 2-methylisocitrate dehydratase: acnB; aconitate hydratase A / 2-methylisocitrate dehydratase: acnA.
(5) (2S,3R)-3-Hydroxybutane-1,2,3-tricarboxylate <=> Succinate. (2S,3R)-3-Hydroxybutane-1,2,3-tricarboxylate <=> Pyruvate + Succinate (R00409, EC 4.1.3.30). Catalysed by isocitrate/methylisocitrate lyase: aceA.
(6) Succinate <=> Fumarate. Reaction R02164 (sdhA, sdhB, sdhC, sdhD, frdA, frdB, frdC, frdD), as in step 8 of module M00009.
(7) Fumarate <=> (S)-Malate. Reaction R01082 (YpAngola_A0933, fumC), as in step 9 of module M00009.
(8) (S)-Malate <=> Oxaloacetate. Reaction R00342 (mdh), as in step 10 of module M00009.

Galacturonate degradation, bacteria, galacturonate => pyruvate + glyceraldehyde-3P (module M00631, partly present)
(1) D-Galacturonate <=> D-Tagaturonate (R01983, EC 5.3.1.12). Catalysed by glucuronate isomerase: uxaC.
(2) D-Tagaturonate <=> D-Altronate. Reaction R02555. No gene is listed for this step.
(3) D-Altronate <=> 2-Dehydro-3-deoxy-D-gluconate. D-Altronate <=> 2-Dehydro-3-deoxy-D-gluconate + H2O (R01540, EC 4.2.1.7). Catalysed by altronate hydrolase: uxaA (YpAngola_A1102).
(4) 2-Dehydro-3-deoxy-D-gluconate <=> 2-Dehydro-3-deoxy-6-phospho-D-gluconate. Reaction R01541 (kdgK), as in step 4 of module M00061.
(5) 2-Dehydro-3-deoxy-6-phospho-D-gluconate <=> Pyruvate + D-Glyceraldehyde 3-phosphate. Reaction R05605 (eda), as in step 5 of module M00061.

Adenine ribonucleotide degradation, AMP => Urate (module M00958, partly present)
(1) AMP <=> IMP. Reaction R00181. No gene is listed for this step.
(2) IMP <=> Inosine. IMP + H2O <=> Inosine + Orthophosphate (R01126, EC 3.1.3.5, 3.1.3.-). Catalysed by 5'-nucleotidase: nagD (YpAngola_A0335); 5'/3'-nucleotidase: surE (YpAngola_A0961); GMP/IMP 5'-nucleotidase: YpAngola_A3736.
(3) From the substrate of step 1: AMP <=> Adenosine. AMP + H2O <=> Adenosine + Orthophosphate (R00183, EC 3.1.3.5). Catalysed by 5'-nucleotidase: nagD; 5'/3'-nucleotidase: surE.
(4) Adenosine <=> Inosine. Adenosine + H2O <=> Inosine + Ammonia (R01560, EC 3.5.4.4). Catalysed by purine-nucleoside/S-methyl-5'-thioadenosine phosphorylase / adenosine deaminase: YpAngola_A3476.
(5) Inosine <=> Hypoxanthine. Inosine + Orthophosphate <=> Hypoxanthine + alpha-D-Ribose 1-phosphate (R01863, EC 2.4.2.1). Catalysed by purine-nucleoside phosphorylase: deoD (YpAngola_A0828); purine-nucleoside/S-methyl-5'-thioadenosine phosphorylase / adenosine deaminase: YpAngola_A3476; purine/pyrimidine-nucleoside phosphorylase: YpAngola_A3292.
(6) Hypoxanthine <=> Xanthine. Reaction R01768 or R01769. No gene is listed for this step.
(7) Xanthine <=> Urate. Reaction R02103 or R02107. No gene is listed for this step.

GABA (gamma-Aminobutyrate) shunt (module M00027, partly present)
(1) L-Glutamate <=> 4-Aminobutanoate. Reaction R00261. No gene is listed for this step.
(2) 4-Aminobutanoate <=> Succinate semialdehyde. 4-Aminobutanoate + 2-Oxoglutarate <=> Succinate semialdehyde + L-Glutamate (R01648, EC 2.6.1.19). Catalysed by 4-aminobutyrate aminotransferase: gabT (YpAngola_A3106).
